One subsystem of Model Exported from COBRA Toolbox (emilpaulitz/PCM), a genome-scale metabolic model of Arabidopsis thaliana: 4 reactions and 5 genes.

1. Phosphoglucomutase, EC 5.4.2.2
   beta-D-glucose 6-phosphate <=> Glucose 1-phosphate  (chloroplast)
   Genes: lcl_NC_052399.1_prot_XP_008775517.2_1246 or lcl_NC_052399.1_prot_XP_008775523.1_1245 or lcl_NC_052400.1_prot_XP_038986088.1_1265
   KEGG R08639; MetaNetX MNXR145962

2. UDP-glucose:alpha-D-galactose-1-phosphate uridylyltransferase, EC 2.7.7.12
   UDP-Glucose + alpha-D-Galactose 1-phosphate <=> UDP-alpha-D-galactose + 2 H+, proton + Glucose 1-phosphate  (chloroplast)
   Rhea 13989, 13990; KEGG R00955; MetaNetX MNXR152269
   Note: Evidence and GPR from Uniprot or BRENDA

3. UDPG epimerase, EC 5.1.3.2
   UDP-Glucose <=> UDP-alpha-D-galactose  (chloroplast)
   Rhea 22168, 22169; KEGG R00291; MetaNetX MNXR152254

4. ATP:alpha-D-galactose 1-phosphotransferase, EC 2.7.1.6
   Adenosine 5-triphosphate + H+, proton + alpha-D-Galactose <=> Adenosine 5-diphosphate + alpha-D-Galactose 1-phosphate  (chloroplast)
   Genes: Potri.008G102800 or Potri.010G148100
   Rhea 13553, 13554; KEGG R01092; MetaNetX MNXR198785
   Note: Evidence and GPR from Uniprot or BRENDA

Genes: lcl_NC_052399.1_prot_XP_008775517.2_1246, lcl_NC_052399.1_prot_XP_008775523.1_1245, lcl_NC_052400.1_prot_XP_038986088.1_1265, Potri.008G102800, Potri.010G148100

Subsystem: MetaCyc:D-galactose degradation I (Leloir pathway)